A KEGG organism pathway
Organism: Pseudomonas cremoricolorata (Prokaryotes > Bacteria > other Gammaproteobacteria > Pseudomonas)
Derived from the reference map by orthology, which does not show that the pathway is active here.
Only part of this genome's gene assignments is listed here. (part 5 of 9)

[Reaction sequence 71 (genes listed for only part of it)]
Step 4: 1-Deoxy-D-xylulose 5-phosphate + Iminoglycine + Thiocarboxy-[sulfur-carrier protein] <=> 2-[(2R,5Z)-2-Carboxy-4-methylthiazol-5(2H)-ylidene]ethyl phosphate. 1-Deoxy-D-xylulose 5-phosphate + Iminoglycine + Thiocarboxy-[sulfur-carrier protein] <=> 2-[(2R,5Z)-2-Carboxy-4-methylthiazol-5(2H)-ylidene]ethyl phosphate + Sulfur-carrier protein + 2 H2O (R10247, EC 2.8.1.10). Catalysed by thiazole synthase: LK03_04430.
Step 5: 2-[(2R,5Z)-2-Carboxy-4-methylthiazol-5(2H)-ylidene]ethyl phosphate <=> 2-(2-Carboxy-4-methylthiazol-5-yl)ethyl phosphate. Reaction R09977.
Step 6: New starting compound: Aminoimidazole ribotide <=> 4-Amino-2-methyl-5-(phosphooxymethyl)pyrimidine. Aminoimidazole ribotide + S-Adenosyl-L-methionine <=> 4-Amino-2-methyl-5-(phosphooxymethyl)pyrimidine + 5'-Deoxyadenosine + L-Methionine + Formate + CO (R03472, EC 4.1.99.17). Catalysed by phosphomethylpyrimidine synthase: LK03_03340.
Step 7: 4-Amino-2-methyl-5-(phosphooxymethyl)pyrimidine <=> 4-Amino-5-hydroxymethyl-2-methylpyrimidine diphosphate. ATP + 4-Amino-2-methyl-5-(phosphooxymethyl)pyrimidine <=> ADP + 4-Amino-5-hydroxymethyl-2-methylpyrimidine diphosphate (R04509, EC 2.7.4.7). Catalysed by hydroxymethylpyrimidine/phosphomethylpyrimidine kinase: LK03_08360.
Step 8: 4-Amino-5-hydroxymethyl-2-methylpyrimidine diphosphate + 2-(2-Carboxy-4-methylthiazol-5-yl)ethyl phosphate <=> Thiamin monophosphate. 4-Amino-5-hydroxymethyl-2-methylpyrimidine diphosphate + 2-(2-Carboxy-4-methylthiazol-5-yl)ethyl phosphate <=> Thiamin monophosphate + Diphosphate + CO2 (R10712, EC 2.5.1.3). Catalysed by thiamine-phosphate pyrophosphorylase: LK03_08355.
Step 9: Thiamin monophosphate <=> Thiamin diphosphate. ATP + Thiamin monophosphate <=> ADP + Thiamin diphosphate (R00617, EC 2.7.4.16). Catalysed by thiamine-monophosphate kinase: LK03_08035.

[Reaction sequence 72]
Step 1: L-Glutamine <=> Carbamoyl phosphate. 2 ATP + L-Glutamine + HCO3- + H2O <=> 2 ADP + Orthophosphate + L-Glutamate + Carbamoyl phosphate (R00575, EC 6.3.5.5). Catalysed by carbamoyl-phosphate synthase large subunit: carB (LK03_02650); carbamoyl-phosphate synthase small subunit: LK03_02655.
Step 2: Carbamoyl phosphate <=> N-Carbamoyl-L-aspartate. Carbamoyl phosphate + L-Aspartate <=> Orthophosphate + N-Carbamoyl-L-aspartate (R01397, EC 2.1.3.2). Catalysed by aspartate carbamoyltransferase catalytic subunit: pyrB (LK03_03680).
Step 3: N-Carbamoyl-L-aspartate <=> (S)-Dihydroorotate. (S)-Dihydroorotate + H2O <=> N-Carbamoyl-L-aspartate (R01993, EC 3.5.2.3). Catalysed by dihydroorotase: LK03_00705, LK03_03685, LK03_18200.
Step 4: (S)-Dihydroorotate <=> Orotate. (S)-Dihydroorotate + Quinone <=> Orotate + Hydroquinone (R01868, EC 1.3.5.2). Catalysed by dihydroorotate dehydrogenase: LK03_12890.
Step 5: Orotate + 5-Phospho-alpha-D-ribose 1-diphosphate <=> Orotidine 5'-phosphate. Orotidine 5'-phosphate + Diphosphate <=> Orotate + 5-Phospho-alpha-D-ribose 1-diphosphate (R01870, EC 2.4.2.10). Catalysed by orotate phosphoribosyltransferase: pyrE (LK03_05545).
Step 6: Orotidine 5'-phosphate <=> UMP. Orotidine 5'-phosphate <=> UMP + CO2 (R00965, EC 4.1.1.23). Catalysed by orotidine-5'-phosphate decarboxylase: LK03_21280.

[Reaction sequence 73 (genes listed for only part of it)]
Step 1: L-Glutamate <=> N-Acetyl-L-glutamate. Acetyl-CoA + L-Glutamate <=> CoA + N-Acetyl-L-glutamate (R00259, EC 2.3.1.1). Catalysed by glutamate N-acetyltransferase / amino-acid N-acetyltransferase: argJ (LK03_10140); amino-acid N-acetyltransferase: LK03_07000.
Step 2: N-Acetyl-L-glutamate <=> N-Acetyl-L-glutamate 5-phosphate. ATP + N-Acetyl-L-glutamate <=> ADP + N-Acetyl-L-glutamate 5-phosphate (R02649, EC 2.7.2.8). Catalysed by acetylglutamate kinase: LK03_05525.
Step 3: N-Acetyl-L-glutamate 5-phosphate <=> N-Acetyl-L-glutamate 5-semialdehyde. N-Acetyl-L-glutamate 5-semialdehyde + Orthophosphate + NADP+ <=> N-Acetyl-L-glutamate 5-phosphate + NADPH + H+ (R03443, EC 1.2.1.38). Catalysed by N-acetyl-gamma-glutamyl-phosphate reductase: LK03_07610, LK03_11380.
Step 4: N-Acetyl-L-glutamate 5-semialdehyde <=> N-Acetylornithine. Reaction R02283.
Step 5: N-Acetylornithine + Carbamoyl phosphate <=> N-Acetyl-L-citrulline. Reaction R07245.
Step 6: N-Acetyl-L-citrulline <=> L-Citrulline. N-Acetyl-L-citrulline + H2O <=> Acetate + L-Citrulline (R09107, EC 3.5.1.16). Catalysed by acetylornithine deacetylase: LK03_00260, LK03_06995.
Step 7: L-Citrulline + L-Aspartate <=> N-(L-Arginino)succinate. Reaction R01954 (LK03_00695), as in step 2 of reaction sequence 57.
Step 8: N-(L-Arginino)succinate <=> L-Arginine + Fumarate. Reaction R01086 (LK03_06875), as in step 3 of reaction sequence 57.

[Reaction sequence 74 (genes listed for only part of it)]
Step 1: L-Glutamate <=> N-Acetyl-L-glutamate. Reaction R00259 (argJ, LK03_07000), as in step 1 of reaction sequence 73.
Step 2: N-Acetyl-L-glutamate <=> N-Acetyl-L-glutamate 5-phosphate. Reaction R02649 (LK03_05525), as in step 2 of reaction sequence 73.
Step 3: N-Acetyl-L-glutamate 5-phosphate <=> N-Acetyl-L-glutamate 5-semialdehyde. Reaction R03443 (LK03_07610, LK03_11380), as in step 3 of reaction sequence 73.
Step 4: N-Acetyl-L-glutamate 5-semialdehyde <=> N-Acetylornithine. Reaction R02283.
Step 5: N-Acetylornithine <=> L-Ornithine. N-Acetylornithine + H2O <=> Acetate + L-Ornithine (R00669, EC 3.5.1.16). Catalysed by acetylornithine deacetylase: LK03_00260, LK03_06995. Alternatively: N-Acetylornithine + L-Glutamate <=> L-Ornithine + N-Acetyl-L-glutamate (R02282, EC 2.3.1.35). Catalysed by glutamate N-acetyltransferase / amino-acid N-acetyltransferase: argJ.

[Reaction sequence 75 (genes listed for only part of it)]
Step 1: Glycine <=> L-Serine. Reaction R00945 (glyA), as in step 4 of reaction sequence 22.
Step 2: L-Serine <=> Hydroxypyruvate. Reaction R00588.
Step 3: Hydroxypyruvate <=> D-Glycerate. D-Glycerate + NAD+ <=> Hydroxypyruvate + NADH + H+ (R01388, EC 1.1.1.29, 1.1.1.81). Catalysed by glycerate dehydrogenase: LK03_09460; glyoxylate/hydroxypyruvate/2-ketogluconate reductase: LK03_09810.
Step 4: D-Glycerate <=> 2-Phospho-D-glycerate. D-Glycerate + ATP <=> 2-Phospho-D-glycerate + ADP (R08572, EC 2.7.1.165). Catalysed by glycerate 2-kinase: LK03_12970.
Step 5: 2-Phospho-D-glycerate <=> Phosphoenolpyruvate. Reaction R00658 (eno), as in step 2 of reaction sequence 15.
Step 6: Phosphoenolpyruvate <=> Oxaloacetate. Reaction R00345 (LK03_00925), as in step 3 of reaction sequence 68.
Step 7: Oxaloacetate <=> (S)-Malate. Reaction R00342.
Step 8: (S)-Malate <=> L-Malyl-CoA. Reaction R01256.
Step 9: L-Malyl-CoA <=> Glyoxylate. Reaction R00473.
Step 10: Glyoxylate <=> Glycine. Reaction R00588.

[Reaction sequence 76 (genes listed for only part of it)]
Step 1: Acetyl-CoA + Oxaloacetate <=> Citrate. Reaction R00351 (gltA, LK03_13675), as in step 1 of reaction sequence 3.
Step 2: Citrate <=> cis-Aconitate. Reaction R01325 (LK03_20325, LK03_19895), as in step 2 of reaction sequence 3.
Step 3: cis-Aconitate <=> Isocitrate. Reaction R01900 (LK03_20325, LK03_19895), as in step 2 of reaction sequence 3.
Step 4: Isocitrate <=> Glyoxylate. Isocitrate <=> Succinate + Glyoxylate (R00479, EC 4.1.3.1). Catalysed by isocitrate/methylisocitrate lyase: LK03_19710.
Step 5: Acetyl-CoA + Glyoxylate <=> (S)-Malate. (S)-Malate + CoA <=> Acetyl-CoA + H2O + Glyoxylate (R00472, EC 2.3.3.9). Catalysed by malate synthase: LK03_03965.
Step 6: (S)-Malate <=> Oxaloacetate. Reaction R00342.

[Reaction sequence 77 (genes listed for only part of it)]
Step 1: D-Glucose 1-phosphate <=> ADP-glucose. Reaction R00948.
Step 2: ADP-glucose <=> Amylose. ADP-glucose + Amylose <=> ADP + Amylose (R02421, EC 2.4.1.21). Catalysed by starch synthase: LK03_19405.
Step 3: Amylose <=> Starch (R02110, EC 2.4.1.18). Catalysed by 1,4-alpha-glucan branching enzyme: LK03_19480.
Step 4: Starch <=> Maltodextrin. Starch + n H2O <=> (n+1) Maltodextrin (R11261, EC 3.2.1.68). Catalysed by isoamylase: LK03_19430.
Step 5: Maltodextrin <=> 1-alpha-D-[(1->4)-alpha-D-Glucosyl](n-1)-alpha-D-glucopyranoside (R01824, EC 5.4.99.15). Catalysed by (1->4)-alpha-D-glucan 1-alpha-D-glucosylmutase: LK03_19420.
Step 6: 1-alpha-D-[(1->4)-alpha-D-Glucosyl](n-1)-alpha-D-glucopyranoside <=> alpha,alpha-Trehalose. 1-alpha-D-[(1->4)-alpha-D-Glucosyl](n-1)-alpha-D-glucopyranoside + H2O <=> alpha,alpha-Trehalose + Maltodextrin (R11256, EC 3.2.1.141). Catalysed by maltooligosyltrehalose trehalohydrolase: LK03_19410.

[Reaction sequence 78 (genes listed for only part of it)]
Step 1: UDP <=> dUDP. Reaction R02018 (LK03_00350, LK03_00355), as in step 7 of reaction sequence 14.
Step 2: dUDP <=> dUTP. Reaction R02331 (LK03_01905), as in step 8 of reaction sequence 14.
Step 3: dUTP <=> dUMP. dUTP + H2O <=> dUMP + Diphosphate (R02100, EC 3.6.1.23). Catalysed by dUTP diphosphatase: LK03_05515.
Step 4: dUMP <=> dTMP. dUMP + 5,10-Methylenetetrahydrofolate <=> Dihydrofolate + dTMP (R02101, EC 2.1.1.45). Catalysed by thymidylate synthase: thyA (LK03_04860).
Step 5: dTMP <=> dTDP. Reaction R02094.
Step 6: dTDP <=> dTTP. ATP + dTDP <=> ADP + dTTP (R02093, EC 2.7.4.6). Catalysed by nucleoside-diphosphate kinase: LK03_01905.

[Reaction sequence 79 (genes listed for only part of it)]
Step 1: Sedoheptulose 7-phosphate <=> D-glycero-beta-D-manno-Heptose 7-phosphate (R05645, EC 5.3.1.28). Catalysed by D-sedoheptulose 7-phosphate isomerase: LK03_10025.
Step 2: D-glycero-beta-D-manno-Heptose 7-phosphate <=> D-glycero-beta-D-manno-Heptose 1,7-bisphosphate. ATP + D-glycero-beta-D-manno-Heptose 7-phosphate <=> ADP + D-glycero-beta-D-manno-Heptose 1,7-bisphosphate (R05646, EC 2.7.1.167). Catalysed by D-beta-D-heptose 7-phosphate kinase / D-beta-D-heptose 1-phosphate adenosyltransferase: LK03_03375.
Step 3: D-glycero-beta-D-manno-Heptose 1,7-bisphosphate <=> D-glycero-beta-D-manno-Heptose 1-phosphate. D-glycero-beta-D-manno-Heptose 1,7-bisphosphate + H2O <=> D-glycero-beta-D-manno-Heptose 1-phosphate + Orthophosphate (R05647, EC 3.1.3.82). Catalysed by D-glycero-D-manno-heptose 1,7-bisphosphate phosphatase: LK03_06315.
Step 4: D-glycero-beta-D-manno-Heptose 1-phosphate <=> ADP-D-glycero-beta-D-manno-heptose. ATP + D-glycero-beta-D-manno-Heptose 1-phosphate <=> Diphosphate + ADP-D-glycero-beta-D-manno-heptose (R05644, EC 2.7.7.70). Catalysed by D-beta-D-heptose 7-phosphate kinase / D-beta-D-heptose 1-phosphate adenosyltransferase: LK03_03375.
Step 5: ADP-D-glycero-beta-D-manno-heptose <=> ADP-L-glycero-beta-D-manno-heptose. Reaction R05176.

[Reaction sequence 80 (genes listed for only part of it)]
Step 1: L-Valine <=> 3-Methyl-2-oxobutanoic acid. Reaction R01214 (LK03_16605), as in step 5 of reaction sequence 6.
Step 2: 3-Methyl-2-oxobutanoic acid <=> 2-Dehydropantoate. 5,10-Methylenetetrahydrofolate + 3-Methyl-2-oxobutanoic acid + H2O <=> Tetrahydrofolate + 2-Dehydropantoate (R01226, EC 2.1.2.11). Catalysed by 3-methyl-2-oxobutanoate hydroxymethyltransferase: panB (LK03_02530).
Step 3: 2-Dehydropantoate <=> (R)-Pantoate. (R)-Pantoate + NADP+ <=> 2-Dehydropantoate + NADPH + H+ (R02472, EC 1.1.1.169). Catalysed by 2-dehydropantoate 2-reductase: LK03_06015, LK03_10165, LK03_13625.
Step 4: New starting compound: L-Aspartate <=> beta-Alanine. Reaction R00489.
Step 5: (R)-Pantoate + beta-Alanine <=> Pantothenate. ATP + (R)-Pantoate + beta-Alanine <=> AMP + Diphosphate + Pantothenate (R02473, EC 6.3.2.1). Catalysed by pantoate--beta-alanine ligase: LK03_02535.

[Reaction sequence 81 (genes listed for only part of it)]
Step 1: Xanthine <=> Urate. Reaction R02103 (LK03_16625, LK03_16620, LK03_20220, LK03_16615), as in step 7 of reaction sequence 26.
Step 2: Urate <=> 5-Hydroxyisourate. Reaction R02106 or R09514.
Step 3: 5-Hydroxyisourate <=> 5-Hydroxy-2-oxo-4-ureido-2,5-dihydro-1H-imidazole-5-carboxylate. 5-Hydroxyisourate + H2O <=> 5-Hydroxy-2-oxo-4-ureido-2,5-dihydro-1H-imidazole-5-carboxylate (R06601, EC 3.5.2.17). Catalysed by 5-hydroxyisourate hydrolase: LK03_13030.
Step 4: 5-Hydroxy-2-oxo-4-ureido-2,5-dihydro-1H-imidazole-5-carboxylate <=> (S)-Allantoin. 5-Hydroxy-2-oxo-4-ureido-2,5-dihydro-1H-imidazole-5-carboxylate <=> (S)-Allantoin + CO2 (R06604, EC 4.1.1.97). Catalysed by 2-oxo-4-hydroxy-4-carboxy-5-ureidoimidazoline decarboxylase: LK03_13020.
Step 5: (S)-Allantoin <=> Allantoate. (S)-Allantoin + H2O <=> Allantoate (R02425, EC 3.5.2.5). Catalysed by allantoinase: LK03_13025.
Step 6: Allantoate <=> Urea. Reaction R02422.

[Reaction sequence 82 (genes listed for only part of it)]
Step 1: L-Glutamate <=> 4-Aminobutanoate. Reaction R00261.
Step 2: 4-Aminobutanoate <=> Succinate semialdehyde. 4-Aminobutanoate + 2-Oxoglutarate <=> Succinate semialdehyde + L-Glutamate (R01648, EC 2.6.1.19). Catalysed by 4-aminobutyrate aminotransferase: LK03_20400; 5-aminovalerate/4-aminobutyrate aminotransferase: LK03_05160.
Step 3: Succinate semialdehyde <=> Succinate. Succinate semialdehyde + NAD+ + H2O <=> Succinate + NADH + H+ (R00713, EC 1.2.1.16, 1.2.1.24). Catalysed by succinate-semialdehyde dehydrogenase / glutarate-semialdehyde dehydrogenase: gabD; succinate-semialdehyde dehydrogenase: LK03_17615. Alternatively: Succinate semialdehyde + NADP+ + H2O <=> Succinate + NADPH + H+ (R00714, EC 1.2.1.16, 1.2.1.79). Catalysed by succinate-semialdehyde dehydrogenase / glutarate-semialdehyde dehydrogenase: gabD; succinate-semialdehyde dehydrogenase: LK03_17615.

[Reaction sequence 83 (genes listed for only part of it)]
Step 1: L-Methionine <=> S-Adenosyl-L-methionine. Orthophosphate + Diphosphate + S-Adenosyl-L-methionine <=> ATP + L-Methionine + H2O (R00177, EC 2.5.1.6). Catalysed by S-adenosylmethionine synthetase: LK03_03515.
Step 2: S-Adenosyl-L-methionine <=> S-Adenosyl-L-homocysteine. S-Adenosyl-L-methionine + DNA cytosine <=> S-Adenosyl-L-homocysteine + 5-Methylcytosine in DNA (R04858, EC 2.1.1.37). Catalysed by DNA (cytosine-5)-methyltransferase 1: LK03_13210, LK03_13830, LK03_15210.
Step 3: S-Adenosyl-L-homocysteine <=> L-Homocysteine. S-Adenosyl-L-homocysteine + H2O <=> Adenosine + L-Homocysteine (R00192, EC 3.13.2.1). Catalysed by adenosylhomocysteinase: LK03_03565.
Step 4: L-Serine + L-Homocysteine <=> L-Cystathionine. Reaction R01290.

[Reaction sequence 84 (genes listed for only part of it)]
Step 1: Putrescine <=> gamma-L-Glutamylputrescine. Reaction R07414.
Step 2: gamma-L-Glutamylputrescine <=> gamma-Glutamyl-gamma-aminobutyraldehyde. gamma-L-Glutamylputrescine + H2O + Oxygen <=> gamma-Glutamyl-gamma-aminobutyraldehyde + Ammonia + Hydrogen peroxide (R07415, EC 1.4.3.-). Catalysed by gamma-glutamylputrescine oxidase: LK03_05450, LK03_14670, LK03_18080.
Step 3: gamma-Glutamyl-gamma-aminobutyraldehyde <=> 4-(L-gamma-Glutamylamino)butanoate. gamma-Glutamyl-gamma-aminobutyraldehyde + NAD+ + H2O <=> 4-(L-gamma-Glutamylamino)butanoate + NADH + H+ (R07417, EC 1.2.1.99). Catalysed by 4-(gamma-glutamylamino)butanal dehydrogenase: LK03_15850. Alternatively: gamma-Glutamyl-gamma-aminobutyraldehyde + NADP+ + H2O <=> 4-(L-gamma-Glutamylamino)butanoate + NADPH + H+ (R07418, EC 1.2.1.99). Catalysed by 4-(gamma-glutamylamino)butanal dehydrogenase: LK03_15850.
Step 4: 4-(L-gamma-Glutamylamino)butanoate <=> 4-Aminobutanoate. Reaction R07419.

[Reaction sequence 85 (genes listed for only part of it)]
Step 1: Tetrahydrofolate <=> 5,10-Methylenetetrahydrofolate. Reaction R00945 (glyA), as in step 4 of reaction sequence 22.
Step 2: 5,10-Methylenetetrahydrofolate <=> 5,10-Methenyltetrahydrofolate. 5,10-Methylenetetrahydrofolate + NADP+ <=> 5,10-Methenyltetrahydrofolate + NADPH (R01220, EC 1.5.1.5). Catalysed by methylenetetrahydrofolate dehydrogenase (NADP+) / methenyltetrahydrofolate cyclohydrolase: LK03_13145.
Step 3: 5,10-Methenyltetrahydrofolate <=> 10-Formyltetrahydrofolate. 5,10-Methenyltetrahydrofolate + H2O <=> 10-Formyltetrahydrofolate + H+ (R01655, EC 3.5.4.9). Catalysed by methylenetetrahydrofolate dehydrogenase (NADP+) / methenyltetrahydrofolate cyclohydrolase: LK03_13145.
Step 4: 10-Formyltetrahydrofolate <=> Tetrahydrofolate. Reaction R00943.

[Reaction sequence 86 (genes listed for only part of it)]
Step 1: Pyruvate <=> (R)-2-Methylmalate. Reaction R07399.
Step 2: (R)-2-Methylmalate <=> 2-Methylmaleate. (R)-2-Methylmalate <=> 2-Methylmaleate + H2O (R03896, EC 4.2.1.35). Catalysed by 3-isopropylmalate/(R)-2-methylmalate dehydratase large subunit: LK03_20785; 3-isopropylmalate/(R)-2-methylmalate dehydratase small subunit: LK03_20780.
Step 3: 2-Methylmaleate <=> D-erythro-3-Methylmalate. 2-Methylmaleate + H2O <=> D-erythro-3-Methylmalate (R03898, EC 4.2.1.35). Catalysed by 3-isopropylmalate/(R)-2-methylmalate dehydratase large subunit: LK03_20785; 3-isopropylmalate/(R)-2-methylmalate dehydratase small subunit: LK03_20780.
Step 4: D-erythro-3-Methylmalate <=> 2-Oxobutanoate. 2-Oxobutanoate + CO2 + NADH + H+ <=> D-erythro-3-Methylmalate + NAD+ (R00994, EC 1.1.1.85). Catalysed by 3-isopropylmalate dehydrogenase: LK03_20770.

[Reaction sequence 87 (genes listed for only part of it)]
Step 1: 5-(2-Hydroxyethyl)-4-methylthiazole <=> 4-Methyl-5-(2-phosphooxyethyl)thiazole. Reaction R04448.
Step 2: New starting compound: 4-Amino-5-hydroxymethyl-2-methylpyrimidine <=> 4-Amino-2-methyl-5-(phosphooxymethyl)pyrimidine. ATP + 4-Amino-5-hydroxymethyl-2-methylpyrimidine <=> ADP + 4-Amino-2-methyl-5-(phosphooxymethyl)pyrimidine (R03471, EC 2.7.1.49). Catalysed by hydroxymethylpyrimidine/phosphomethylpyrimidine kinase: LK03_08360.
Step 3: 4-Amino-2-methyl-5-(phosphooxymethyl)pyrimidine <=> 4-Amino-5-hydroxymethyl-2-methylpyrimidine diphosphate. Reaction R04509 (LK03_08360), as in step 7 of reaction sequence 71.
Step 4: 4-Amino-5-hydroxymethyl-2-methylpyrimidine diphosphate + 4-Methyl-5-(2-phosphooxyethyl)thiazole <=> Thiamin monophosphate. 4-Amino-5-hydroxymethyl-2-methylpyrimidine diphosphate + 4-Methyl-5-(2-phosphooxyethyl)thiazole <=> Diphosphate + Thiamin monophosphate (R03223, EC 2.5.1.3). Catalysed by thiamine-phosphate pyrophosphorylase: LK03_08355.

[Reaction sequence 88 (genes listed for only part of it)]
Step 1: Putrescine <=> N-Acetylputrescine. Reaction R01156.
Step 2: N-Acetylputrescine <=> N4-Acetylaminobutanal. N-Acetylputrescine + H2O + Oxygen <=> N4-Acetylaminobutanal + Ammonia + Hydrogen peroxide (R04025, EC 1.4.3.4). Catalysed by monoamine oxidase: LK03_03595.
Step 3: N4-Acetylaminobutanal <=> 4-Acetamidobutanoate. N4-Acetylaminobutanal + NAD+ + H2O <=> 4-Acetamidobutanoate + NADH + H+ (R05050, EC 1.2.1.3). Catalysed by aldehyde dehydrogenase (NAD+): LK03_06000.
Step 4: 4-Acetamidobutanoate <=> 4-Aminobutanoate. Reaction R01987.

[Reaction sequence 89]
Step 1: Starch <=> D-Glucose 1-phosphate. Starch + Orthophosphate <=> Amylose + D-Glucose 1-phosphate (R02111, EC 2.4.1.1). Catalysed by glycogen phosphorylase: LK03_03825; 4-alpha-glucanotransferase: LK03_19415.
Step 2: D-Glucose 1-phosphate <=> D-Glucose 6-phosphate (R08639, EC 5.4.2.2). Catalysed by phosphoglucomutase: LK03_18365; phosphomannomutase / phosphoglucomutase: LK03_05520, LK03_21295.

[Reaction sequence 90 (genes listed for only part of it)]
Step 1: Sedoheptulose 7-phosphate <=> D-glycero-alpha-D-manno-Heptose 7-phosphate (R09769, EC 5.3.1.28). Catalysed by D-sedoheptulose 7-phosphate isomerase: LK03_10025.
Step 2: D-glycero-alpha-D-manno-Heptose 7-phosphate <=> D-glycero-alpha-D-manno-Heptose 1,7-bisphosphate. Reaction R09770.
Step 3: D-glycero-alpha-D-manno-Heptose 1,7-bisphosphate <=> D-glycero-alpha-D-manno-Heptose 1-phosphate. D-glycero-alpha-D-manno-Heptose 1,7-bisphosphate + H2O <=> D-glycero-alpha-D-manno-Heptose 1-phosphate + Orthophosphate (R09771, EC 3.1.3.83). Catalysed by D-glycero-D-manno-heptose 1,7-bisphosphate phosphatase: LK03_06315.
Step 4: D-glycero-alpha-D-manno-Heptose 1-phosphate <=> GDP-D-glycero-alpha-D-manno-heptose. Reaction R09772.

[Reaction sequence 91 (genes listed for only part of it)]
Step 1: Lycopene <=> delta-Carotene. Reaction R06963.
Step 2: delta-Carotene <=> alpha-Carotene (R06962, EC 5.5.1.19). Catalysed by lycopene beta-cyclase: LK03_17185.
Step 3: alpha-Carotene <=> Zeinoxanthin. alpha-Carotene + 2 Reduced ferredoxin + H+ + Oxygen <=> Zeinoxanthin + 2 Oxidized ferredoxin + H2O (R07530, EC 1.14.15.24). Catalysed by beta-carotene 3-hydroxylase: LK03_17170, LK03_17805.
Step 4: Zeinoxanthin <=> Lutein. Reaction R07531.

[Further reactions]
* 3-Hydroxypropionyl-CoA <=> Propenoyl-CoA. 3-Hydroxypropionyl-CoA <=> Propenoyl-CoA + H2O (R03045, EC 4.2.1.17). Catalysed by enoyl-CoA hydratase: LK03_14345; 3-hydroxyacyl-CoA dehydrogenase / enoyl-CoA hydratase / 3-hydroxybutyryl-CoA epimerase / enoyl-CoA isomerase: fadB.
* 2-Hydroxy-2,4-pentadienoate <=> 4-Hydroxy-2-oxopentanoate. 2-Hydroxy-2,4-pentadienoate + H2O <=> 4-Hydroxy-2-oxopentanoate (R02601, EC 4.2.1.80). Catalysed by 2-keto-4-pentenoate hydratase: LK03_20490.
* 3-Oxo-OPC8-CoA <=> OPC6-CoA. OPC6-CoA + Acetyl-CoA <=> CoA + 3-Oxo-OPC8-CoA (R07891, EC 2.3.1.16). Catalysed by acetyl-CoA acyltransferase: fadA.
* 3-Oxo-OPC6-CoA <=> OPC4-CoA. OPC4-CoA + Acetyl-CoA <=> CoA + 3-Oxo-OPC6-CoA (R07895, EC 2.3.1.16). Catalysed by acetyl-CoA acyltransferase: fadA.
* 3-Oxo-OPC4-CoA <=> (+)-7-Isojasmonic acid CoA. (+)-7-Isojasmonic acid CoA + Acetyl-CoA <=> CoA + 3-Oxo-OPC4-CoA (R07899, EC 2.3.1.16). Catalysed by acetyl-CoA acyltransferase: fadA.
* (R)-3-Hydroxybutanoyl-CoA <=> Crotonoyl-CoA. (R)-3-Hydroxybutanoyl-CoA <=> Crotonoyl-CoA + H2O (R03027, EC 4.2.1.55). Catalysed by 3-hydroxybutyryl-CoA dehydratase: LK03_00340.
* 2-Oxoglutarate <=> L-Glutamate. L-Glutamate + NADP+ + H2O <=> 2-Oxoglutarate + Ammonia + NADPH + H+ (R00248, EC 1.4.1.13, 1.4.1.4). Catalysed by glutamate dehydrogenase (NADP+): LK03_09015; glutamate synthase (NADPH) large chain: gltB (LK03_04575); glutamate synthase (NADPH) small chain: LK03_04570.
* D-Erythrose 4-phosphate + Glycerone phosphate <=> Sedoheptulose 1,7-bisphosphate. Sedoheptulose 1,7-bisphosphate <=> Glycerone phosphate + D-Erythrose 4-phosphate (R01829, EC 4.1.2.13). Catalysed by fructose-bisphosphate aldolase, class II: LK03_03480.
* 5'-Methylthioadenosine <=> S-Methyl-5-thio-D-ribose 1-phosphate. 5'-Methylthioadenosine + Orthophosphate <=> Adenine + S-Methyl-5-thio-D-ribose 1-phosphate (R01402, EC 2.4.2.28). Catalysed by purine-nucleoside/S-methyl-5'-thioadenosine phosphorylase / adenosine deaminase: LK03_02290.
* S-Methyl-5-thio-D-ribose 1-phosphate <=> S-Methyl-5-thio-D-ribulose 1-phosphate (R04420, EC 5.3.1.23). Catalysed by methylthioribose-1-phosphate isomerase: LK03_11875.
* 1,2-Dihydroxy-5-(methylthio)pent-1-en-3-one <=> 4-Methylthio-2-oxobutanoic acid. 1,2-Dihydroxy-5-(methylthio)pent-1-en-3-one + Oxygen <=> 4-Methylthio-2-oxobutanoic acid + Formate (R07364, EC 1.13.11.54). Catalysed by 1,2-dihydroxy-3-keto-5-methylthiopentene dioxygenase: LK03_11800.
* 4-Methylthio-2-oxobutanoic acid <=> L-Methionine. 4-Methylthio-2-oxobutanoic acid + L-Glutamate <=> L-Methionine + 2-Oxoglutarate (R07396, EC 2.6.1.57). Catalysed by aromatic-amino-acid transaminase: LK03_17670, LK03_20855.
* 15-cis-Phytoene <=> all-trans-Phytofluene. 15-cis-Phytoene + Acceptor <=> all-trans-Phytofluene + Reduced acceptor (R09692, EC 1.3.99.28, 1.3.99.29, 1.3.99.31). Catalysed by phytoene desaturase: LK03_17180.
* all-trans-Phytofluene <=> all-trans-zeta-Carotene. all-trans-Phytofluene + Acceptor <=> all-trans-zeta-Carotene + Reduced acceptor (R04787, EC 1.3.99.28, 1.3.99.29, 1.3.99.31). Catalysed by phytoene desaturase: LK03_17180.
* all-trans-zeta-Carotene <=> all-trans-Neurosporene. all-trans-zeta-Carotene + Reduced acceptor + Oxygen <=> all-trans-Neurosporene + 2 H2O + Acceptor (R04798, EC 1.3.99.26, 1.3.99.28, 1.3.99.31). Catalysed by phytoene desaturase: LK03_17180.
* all-trans-Neurosporene <=> Lycopene. all-trans-Neurosporene + Reduced acceptor + Oxygen <=> Lycopene + Acceptor + 2 H2O (R04800, EC 1.3.99.26, 1.3.99.31). Catalysed by phytoene desaturase: LK03_17180.
* trans-Anhydromevalonate 5-phosphate <=> Isopentenyl phosphate. trans-Anhydromevalonate 5-phosphate <=> Isopentenyl phosphate + CO2 (R12895, EC 4.1.1.126). Catalysed by flavin prenyltransferase: LK03_08175.
* Phosphoenolpyruvate <=> Pyruvate. ATP + Pyruvate <=> ADP + Phosphoenolpyruvate (R00200, EC 2.7.1.40). Catalysed by pyruvate kinase: LK03_01365, LK03_12965.
* Delta1-Piperideine-2-carboxylate <=> L-Pipecolate. L-Pipecolate + NADP+ <=> Delta1-Piperideine-2-carboxylate + NADPH + H+ (R02203, EC 1.5.1.21). Catalysed by delta1-piperideine-2-carboxylate reductase: LK03_17665.
* L-Pipecolate <=> (S)-2,3,4,5-Tetrahydropyridine-2-carboxylate. (S)-2,3,4,5-Tetrahydropyridine-2-carboxylate <=> L-Pipecolate (R08414). Catalysed by L-pipecolate oxidase: LK03_05375.
* L-2-Aminoadipate <=> 2-Oxoadipate. L-2-Aminoadipate + 2-Oxoglutarate <=> 2-Oxoadipate + L-Glutamate (R01939, EC 2.6.1.39). Catalysed by 2-aminoadipate transaminase: LK03_19680.
* 2-Oxoadipate <=> (R)-2-Hydroxyglutarate. 2-Oxoadipate + Oxygen <=> (R)-2-Hydroxyglutarate + CO2 (R13011, EC 1.13.11.93). Catalysed by 2-oxoadipate dioxygenase/decarboxylase: LK03_05390.
* 2-Phosphoglycolate <=> Glycolate. 2-Phosphoglycolate + H2O <=> Glycolate + Orthophosphate (R01334, EC 3.1.3.18). Catalysed by phosphoglycolate phosphatase: LK03_06475, LK03_07540, LK03_20950.
* Hydroxypyruvate <=> D-Glycerate. D-Glycerate + NADP+ <=> Hydroxypyruvate + NADPH + H+ (R01392, EC 1.1.1.79, 1.1.1.81). Catalysed by glyoxylate/hydroxypyruvate/2-ketogluconate reductase: LK03_09810.
* Uridine <=> alpha-D-Ribose 1-phosphate. Uridine + Orthophosphate <=> Uracil + alpha-D-Ribose 1-phosphate (R01876, EC 2.4.2.2). Catalysed by purine/pyrimidine-nucleoside phosphorylase: LK03_20060.
* D-Ribulose 1-phosphate <=> Glycerone phosphate. D-Ribulose 1-phosphate <=> Glycerone phosphate + Glycolaldehyde (R12696, EC 4.1.2.17). Catalysed by L-fuculose-phosphate aldolase: LK03_17000.
* Demethylmenaquinol <=> Menaquinol. Demethylmenaquinol + S-Adenosyl-L-methionine <=> Menaquinol + S-Adenosyl-L-homocysteine (R09736, EC 2.1.1.163). Catalysed by demethylmenaquinone methyltransferase / 2-methoxy-6-polyprenyl-1,4-benzoquinol methylase: ubiE.
* trans-3-Hydroxycinnamate <=> trans-2,3-Dihydroxycinnamate. trans-3-Hydroxycinnamate + Oxygen + NADH + H+ <=> trans-2,3-Dihydroxycinnamate + H2O + NAD+ (R06787, EC 1.14.13.127). Catalysed by 3-(3-hydroxy-phenyl)propionate hydroxylase: LK03_20495.
* 5-Carboxy-2-pentenoyl-CoA <=> (3S)-3-Hydroxyadipyl-CoA. 5-Carboxy-2-pentenoyl-CoA + H2O <=> (3S)-3-Hydroxyadipyl-CoA (R06942, EC 4.2.1.17). Catalysed by enoyl-CoA hydratase: LK03_14345; 3-hydroxyacyl-CoA dehydrogenase / enoyl-CoA hydratase / 3-hydroxybutyryl-CoA epimerase / enoyl-CoA isomerase: fadB.
* (3S)-3-Hydroxyadipyl-CoA <=> 3-Oxoadipyl-CoA. (3S)-3-Hydroxyadipyl-CoA + NAD+ <=> 3-Oxoadipyl-CoA + NADH + H+ (R06941, EC 1.1.1.35). Catalysed by 3-hydroxyacyl-CoA dehydrogenase / enoyl-CoA hydratase / 3-hydroxybutyryl-CoA epimerase / enoyl-CoA isomerase: fadB.
* 3-Oxoadipyl-CoA <=> Succinyl-CoA. Succinyl-CoA + Acetyl-CoA <=> CoA + 3-Oxoadipyl-CoA (R00829, EC 2.3.1.16). Catalysed by acetyl-CoA acyltransferase: fadA.
* 3,4-Dihydroxy-L-phenylalanine <=> 4,5-seco-Dopa. 3,4-Dihydroxy-L-phenylalanine + Oxygen <=> 4,5-seco-Dopa (R08836, EC 1.13.11.-). Catalysed by 4,5-DOPA dioxygenase extradiol: LK03_21190.
* Coproporphyrin III <=> Fe-coproporphyrin III. Fe-coproporphyrin III + 2 H+ <=> Coproporphyrin III + Fe2+ (R11329, EC 4.99.1.9). Catalysed by protoporphyrin/coproporphyrin ferrochelatase: LK03_09375.
* D-Mannose 6-phosphate <=> D-Mannose 1-phosphate (R01818, EC 5.4.2.8). Catalysed by phosphomannomutase / phosphoglucomutase: LK03_05520, LK03_21295.
* Pyruvate <=> L-Alanine. L-Alanine + 2-Oxoglutarate <=> Pyruvate + L-Glutamate (R00258, EC 2.6.1.2). Catalysed by alanine-synthesizing transaminase: LK03_21175.
* Indoleglycerol phosphate <=> Indole. Indoleglycerol phosphate <=> Indole + D-Glyceraldehyde 3-phosphate (R02340, EC 4.2.1.20). Catalysed by tryptophan synthase alpha chain: trpA; tryptophan synthase beta chain: LK03_06420.
* Acetyl phosphate <=> Acetyl-CoA. Acetyl-CoA + Orthophosphate <=> CoA + Acetyl phosphate (R00230, EC 2.3.1.8). Catalysed by phosphate acetyltransferase: LK03_09500.
* Acetate <=> Acetyl-CoA. ATP + Acetate + CoA <=> AMP + Diphosphate + Acetyl-CoA (R00235, EC 6.2.1.1). Catalysed by acetyl-CoA synthetase: LK03_02545, LK03_12200, LK03_13780.
* 5,10-Methylenetetrahydrofolate <=> 5-Methyltetrahydrofolate. 5-Methyltetrahydrofolate + NAD+ <=> 5,10-Methylenetetrahydrofolate + NADH + H+ (R07168, EC 1.5.1.54). Catalysed by methylenetetrahydrofolate reductase (NADH): LK03_03570, LK03_19145.
* L-4-Hydroxyphenylglycine + L-Arginine + L-Serine <=> Nocardicin G. 5 ATP + 3 L-4-Hydroxyphenylglycine + L-Arginine + L-Serine + H2O <=> 5 AMP + 5 Diphosphate + Nocardicin G + L-4-Hydroxyphenylglycyl-L-arginine (R10880). Catalysed by MbtH protein: LK03_18900.
* D-Glyceraldehyde 3-phosphate <=> 3-Phospho-D-glycerate. D-Glyceraldehyde 3-phosphate + NADP+ + H2O <=> 3-Phospho-D-glycerate + NADPH + H+ (R01058, EC 1.2.1.9). Catalysed by glyceraldehyde-3-phosphate dehydrogenase (NADP+): LK03_18350.
* Thiamin monophosphate <=> Thiamine. Thiamin monophosphate + H2O <=> Thiamine + Orthophosphate (R02135, EC 3.1.3.100). Catalysed by ribosome biogenesis GTPase / thiamine phosphate phosphatase: LK03_03250.
* L-Tryptophan <=> Tryptamine. L-Tryptophan <=> Tryptamine + CO2 (R00685, EC 4.1.1.105, 4.1.1.28). Catalysed by aromatic-L-amino-acid/L-tryptophan decarboxylase: LK03_19175.
* 2-trans,6-trans-Farnesal <=> Farnesoic acid. 2-trans,6-trans-Farnesal + NAD+ + H2O <=> Farnesoic acid + NADH + H+ (R08146, EC 1.2.1.3). Catalysed by aldehyde dehydrogenase (NAD+): LK03_06000.
* L-Histidine <=> Urocanate. L-Histidine <=> Urocanate + Ammonia (R01168, EC 4.3.1.3). Catalysed by histidine ammonia-lyase: LK03_07200.
* L-Threonine <=> 2-Oxobutanoate. L-Threonine <=> 2-Oxobutanoate + Ammonia (R00996, EC 4.3.1.19). Catalysed by threonine dehydratase: LK03_04890; L-serine/L-threonine ammonia-lyase: LK03_17360.

Name of this pathway: Metabolic pathways - Pseudomonas cremoricolorata
KEGG pathway psw01100
